SRR9220793.asm1 (Gibbons-Lab/2021_microbiome_course_data): Nucleotides
Organism: an organism or community that the file does not name
7 reactions and 7 genes.
The model file names no subsystems; reactions are grouped by the subsystem or pathway that their identifiers have in BiGG, VMH, KEGG or MetaCyc, so a group may be only a fragment of its pathway.

reaction | equation | compartment | EC | gene rule | PMID
ADKd: Adenylate kinase (d form) | DAMP + DATP ⇌ 2 DADP | cytosol | - | k141_248_6 | -
BPNT2: 3'-Phospho-5'-adenylyl sulfate 3'-phosphohydrolase | H2O + 3'-Phosphoadenylyl sulfate → Adenosine 5'-phosphosulfate + Phosphate | cytosol | 3.1.3.7 | k141_24_18 | -
CPK1: Adenylate kinase | CMP + CTP ⇌ 2 CDP | cytosol | - | k141_248_6 | -
CYTK2_1: Adenylate kinase | CTP + DCMP ⇌ CDP + DCDP | cytosol | - | k141_248_6 | -
NDP8: Nucleoside-diphosphatase (dUDP) | DUDP + H2O → DUMP + H+ + Phosphate | cytosol | 3.6.1.23 | k141_199_26 | -
NDPK10: Nucleoside-diphosphate kinase (ATP dIDP) | ATP + DIDP; 2'-deoxyinosine-5'-diphosphate(3-) ⇌ ADP + DITP(4-) | cytosol | 2.7.4.6 | k141_108_65 | -
SADT: Sulfate adenylyltransferase | ATP + H+ + Sulfate → Adenosine 5'-phosphosulfate + Diphosphate | cytosol | 2.7.7.4 | k141_47_97 or (k141_47_98 and k141_47_99) | -